Lactobacillus nodensis DSM 19682 = JCM 14932 = NBRC 107160 (Tjmoutinho/Lactobacillus): One carbon pool by folate
Organism: Companilactobacillus nodensis DSM 19682 = JCM 14932 = NBRC 107160
11 reactions and 8 genes.
The model file names no subsystems; reactions are grouped by the subsystem or pathway that their identifiers have in BiGG, VMH, KEGG or MetaCyc, so a group may be only a fragment of its pathway.

- NADP + 5-10-Methylenetetrahydrofolate <=> NADPH + 5-10-Methenyltetrahydrofolate in the cytosol. 5,10-methylenetetrahydrofolate:NADP+ oxidoreductase (EC 1.5.1.5), encoded by 1423775_._5_._peg_._2243 and 1423775_._5_._peg_._2243.
- H2O + 5-10-Methenyltetrahydrofolate <=> H+ + 10-Formyltetrahydrofolate in the cytosol. 5,10-Methenyltetrahydrofolate 5-hydrolase(decyclizing) (EC 3.5.4.9), encoded by (1423775_._5_._peg_._1381 or 1423775_._5_._peg_._808) or (1423775_._5_._peg_._2243 and 1423775_._5_._peg_._2243).
- ATP + Formate + Tetrahydrofolate <=> ADP + Phosphate + 10-Formyltetrahydrofolate in the cytosol. Formate:tetrahydrofolate ligase (ADP-forming) (EC 6.3.4.3), encoded by 1423775_._5_._peg_._1381 or 1423775_._5_._peg_._808.
- NH3 + 5-10-Methenyltetrahydrofolate => 2 H+ + 5-Formiminotetrahydrofolate in the cytosol. 5-Formiminotetrahydrofolate ammonia-lyase (cyclizing) (EC 4.3.1.4), encoded by 1423775_._5_._peg_._1382.
- 2 H+ + Tetrahydrofolate + N-Formyl-GAR <=> H2O + 5-10-Methenyltetrahydrofolate + GAR in the cytosol. rxn03005 (EC 2.1.2.2), encoded by 1423775_._5_._peg_._2200.
- H2O + 5-10-Methenyltetrahydrofolate <=> H+ + 5-Formyltetrahydrofolate in the cytosol. S-Aminomethyldihydrolipoylprotein:(6S)-tetrahydrofolate aminomethyltransferase (ammonia-forming) (EC 2.1.2.10), encoded by 1423775_._5_._peg_._2200.
- L-Glutamate + 5-Formyltetrahydrofolate <=> H+ + Tetrahydrofolate + N-Formyl-L-glutamate in the cytosol. 5-Formyltetrahydrofolate:L-glutamate N-formiminotransferase (EC 2.1.2.5), encoded by 1423775_._5_._peg_._2233.
- NADP + Tetrahydrofolate <=> NADPH + H+ + Dihydrofolate in the cytosol. 5,6,7,8-Tetrahydrofolate:NADP+ oxidoreductase (EC 1.5.1.3), encoded by 1423775_._5_._peg_._760.
- NADP + Dihydrofolate <=> NADPH + H+ + Folate in the cytosol. Dihydrofolate:NADP+ oxidoreductase (EC 1.5.1.3), encoded by 1423775_._5_._peg_._760.
- ATP + 5-Formyltetrahydrofolate => ADP + Phosphate + 5-10-Methenyltetrahydrofolate in the cytosol. 5-Formyltetrahydrofolate cyclo-ligase (ADP-forming) (EC 6.3.3.2), encoded by 1423775_._5_._peg_._2263.
- NADH + H+ + 5-10-Methylenetetrahydrofolate => NAD + 5-Methyltetrahydrofolate in the cytosol. 5-methyltetrahydrofolate:NAD+ oxidoreductase (EC 1.5.1.20), no gene assigned.

Genes: 1423775_._5_._peg_._2243, 1423775_._5_._peg_._2233, 1423775_._5_._peg_._1381, 1423775_._5_._peg_._808, 1423775_._5_._peg_._1382, 1423775_._5_._peg_._2263, 1423775_._5_._peg_._2200, 1423775_._5_._peg_._760